A KEGG organism pathway
Organism: Alkaliphilus metalliredigens (Prokaryotes > Bacteria > Clostridia > Alkaliphilus) (part 6 of 6)
Derived from the reference map by orthology, which does not show that the pathway is active here.

Further reactions:
Trimethylamine <=> Betaine. Acetyl phosphate + Trimethylamine + Thioredoxin disulfide + H2O <=> Betaine + Orthophosphate + Thioredoxin (R07228, EC 1.21.4.4). Catalysed by glycine/sarcosine/betaine reductase complex component A: Amet_3592; glycine/sarcosine/betaine reductase complex component C subunit alpha: Amet_3589; glycine/sarcosine/betaine reductase complex component C subunit beta: Amet_3590.
Molybdoenzyme molybdenum cofactor <=> Guanylyl molybdenum cofactor. Molybdoenzyme molybdenum cofactor + GTP <=> Guanylyl molybdenum cofactor + Diphosphate (R11581, EC 2.7.7.77). Catalysed by molybdenum cofactor guanylyltransferase: Amet_0989.
Molybdoenzyme molybdenum cofactor <=> Cytidylyl molybdenum cofactor. Molybdoenzyme molybdenum cofactor + CTP <=> Cytidylyl molybdenum cofactor + Diphosphate (R11582, EC 2.7.7.76). Catalysed by molybdenum cofactor cytidylyltransferase: Amet_4565.
5-Oxoproline <=> L-Glutamate. ATP + 5-Oxoproline + 2 H2O <=> ADP + Orthophosphate + L-Glutamate (R00251, EC 3.5.2.9). Catalysed by 5-oxoprolinase (ATP-hydrolysing) subunit A: Amet_2977.
Propanoate <=> Propanoyl-CoA. Acetyl-CoA + Propanoate <=> Acetate + Propanoyl-CoA (R00928, EC 2.8.3.1). Catalysed by propionate CoA-transferase: Amet_4532.
Propanoate <=> Propanoyl phosphate. ATP + Propanoate <=> ADP + Propanoyl phosphate (R01353, EC 2.7.2.1). Catalysed by acetate kinase: Amet_2763.
D-Tagatose 6-phosphate <=> D-Tagatose 1,6-bisphosphate. D-Tagatose 6-phosphate + ATP <=> D-Tagatose 1,6-bisphosphate + ADP (R03236, EC 2.7.1.11). Catalysed by 6-phosphofructokinase 1: Amet_4069.
D-Tagatose 6-phosphate <=> D-Tagatose 1,6-bisphosphate. CTP + D-Tagatose 6-phosphate <=> CDP + D-Tagatose 1,6-bisphosphate (R03237, EC 2.7.1.11). Catalysed by 6-phosphofructokinase 1: Amet_4069.
D-Tagatose 6-phosphate <=> D-Tagatose 1,6-bisphosphate. UTP + D-Tagatose 6-phosphate <=> UDP + D-Tagatose 1,6-bisphosphate (R03238, EC 2.7.1.11). Catalysed by 6-phosphofructokinase 1: Amet_4069.
D-Tagatose 6-phosphate <=> D-Tagatose 1,6-bisphosphate. ITP + D-Tagatose 6-phosphate <=> IDP + D-Tagatose 1,6-bisphosphate (R03239, EC 2.7.1.11). Catalysed by 6-phosphofructokinase 1: Amet_4069.
Glycerone <=> Glycerone phosphate. Phosphoenolpyruvate + Glycerone <=> Pyruvate + Glycerone phosphate (R01012, EC 2.7.1.121). Catalysed by phosphoenolpyruvate---glycerone phosphotransferase subunit DhaK: Amet_4114; phosphoenolpyruvate---glycerone phosphotransferase subunit DhaL: Amet_4113.
Putrescine <=> N-Acetylputrescine. Acetyl-CoA + Putrescine <=> CoA + N-Acetylputrescine (R01154, EC 2.3.1.57). Catalysed by diamine N-acetyltransferase: Amet_4767.
Putrescine <=> 4-Aminobutyraldehyde. Putrescine + 2-Oxoglutarate <=> 4-Aminobutyraldehyde + L-Glutamate (R01155, EC 2.6.1.82). Catalysed by putrescine aminotransferase: Amet_4317.
3,4-Dihydroxymandelaldehyde <=> 3,4-Dihydroxyphenylethyleneglycol. 3,4-Dihydroxyphenylethyleneglycol + NAD+ <=> 3,4-Dihydroxymandelaldehyde + NADH + H+ (R04880, EC 1.1.1.1). Catalysed by alcohol dehydrogenase: Amet_1657.
3'-Phosphoadenylyl sulfate <=> Adenylyl sulfate. 3'-Phosphoadenylyl sulfate + H2O <=> Adenylyl sulfate + Orthophosphate (R00508, EC 3.1.3.7). Catalysed by bifunctional oligoribonuclease and PAP phosphatase NrnA: Amet_2671.
sn-Glycerol 3-phosphate <=> Glycerone phosphate. sn-Glycerol 3-phosphate + NAD+ <=> Glycerone phosphate + NADH + H+ (R00842, EC 1.1.1.94). Catalysed by glycerol-3-phosphate dehydrogenase (NAD(P)+): Amet_2855.
sn-Glycerol 3-phosphate <=> Glycerone phosphate. sn-Glycerol 3-phosphate + NADP+ <=> Glycerone phosphate + NADPH + H+ (R00844, EC 1.1.1.94). Catalysed by glycerol-3-phosphate dehydrogenase (NAD(P)+): Amet_2855.
sn-Glycerol 3-phosphate <=> Glycerol. ATP + Glycerol <=> ADP + sn-Glycerol 3-phosphate (R00847, EC 2.7.1.30). Catalysed by glycerol kinase: Amet_0557.
sn-Glycerol 3-phosphate <=> Glycerone phosphate. sn-Glycerol 3-phosphate + FAD <=> Glycerone phosphate + FADH2 (R00848, EC 1.1.5.3). Catalysed by glycerol-3-phosphate dehydrogenase: Amet_0973.
sn-Glycerol 3-phosphate <=> 1-Acyl-sn-glycerol 3-phosphate. Acyl phosphate + sn-Glycerol 3-phosphate <=> 1-Acyl-sn-glycerol 3-phosphate + Orthophosphate (R12241, EC 2.3.1.275). Catalysed by acyl phosphate:glycerol-3-phosphate acyltransferase: Amet_2856.
1,2-Diacyl-sn-glycerol <=> Phosphatidate. ATP + 1,2-Diacyl-sn-glycerol <=> ADP + Phosphatidate (R02240, EC 2.7.1.107). Catalysed by diacylglycerol kinase (ATP): Amet_3030; diacylglycerol kinase (ATP): Amet_3154.
Diglucosyldiacylglycerol <=> Glycerophosphoglycoglycerolipid. Phosphatidylglycerol + Diglucosyldiacylglycerol <=> 1,2-Diacyl-sn-glycerol + Glycerophosphoglycoglycerolipid (R05081, EC 2.7.8.20). Catalysed by lipoteichoic acid synthase: Amet_0797.
alpha-Kojibiosyldiacylglycerol <=> Glycerophosphoglycoglycerolipid. Phosphatidylglycerol + alpha-Kojibiosyldiacylglycerol <=> 1,2-Diacyl-sn-glycerol + Glycerophosphoglycoglycerolipid (R10849, EC 2.7.8.20). Catalysed by lipoteichoic acid synthase: Amet_0797.
N-Acetyl-D-glucosamine 6-phosphate <=> D-Glucosamine 6-phosphate. N-Acetyl-D-glucosamine 6-phosphate + H2O <=> D-Glucosamine 6-phosphate + Acetate (R02059, EC 3.5.1.25). Catalysed by N-acetylglucosamine-6-phosphate deacetylase: Amet_4181.
N-Acetyl-D-glucosamine 6-phosphate <=> N-Acetylmuramic acid 6-phosphate. (R)-Lactate + N-Acetyl-D-glucosamine 6-phosphate <=> N-Acetylmuramic acid 6-phosphate + H2O (R08555, EC 4.2.1.126). Catalysed by N-acetylmuramic acid 6-phosphate etherase: Amet_4189.
5-Dehydro-4-deoxy-D-glucuronate <=> (4S)-4,6-Dihydroxy-2,5-dioxohexanoate (R04383, EC 5.3.1.17). Catalysed by 4-deoxy-L-threo-5-hexosulose-uronate ketol-isomerase: Amet_0900.
4-Deoxy-L-threo-hex-4-enopyranuronate <=> 5-Dehydro-4-deoxy-D-glucuronate (R13196, EC 4.2.99.25). Catalysed by unsaturated pyranuronate lyase: Amet_3782.
Ethanolamine <=> Acetaldehyde. Ethanolamine <=> Acetaldehyde + Ammonia (R00749, EC 4.3.1.7). Catalysed by ethanolamine ammonia-lyase large subunit: Amet_0255; ethanolamine ammonia-lyase small subunit: Amet_0256; ethanolamine utilization protein EutA: Amet_0254.
CDP-diacylglycerol <=> Phosphatidylglycerophosphate. CDP-diacylglycerol + sn-Glycerol 3-phosphate <=> CMP + Phosphatidylglycerophosphate (R01801, EC 2.7.8.5). Catalysed by CDP-diacylglycerol---glycerol-3-phosphate 3-phosphatidyltransferase: Amet_2659.
Phosphatidylglycerophosphate <=> Phosphatidylglycerol. Phosphatidylglycerophosphate + H2O <=> Phosphatidylglycerol + Orthophosphate (R02029, EC 3.1.3.27). Catalysed by phosphatidylglycerophosphatase: Amet_2482.
CDP-diacylglycerol + Phosphatidylglycerol <=> Cardiolipin. Phosphatidylglycerol + CDP-diacylglycerol <=> Cardiolipin + CMP (R02030, EC 2.7.8.41). Catalysed by cardiolipin synthase (CMP-forming): Amet_1400.
Cardiolipin <=> Phosphatidylglycerol. 2 Phosphatidylglycerol <=> Cardiolipin + Glycerol (R07390, EC 2.7.8.-). Catalysed by cardiolipin synthase A/B: Amet_1168, Amet_4655.
D-Glucose 6-phosphate <=> D-Glucose. ATP + D-Glucose <=> ADP + D-Glucose 6-phosphate (R00299, EC 2.7.1.2). Catalysed by glucokinase: Amet_4121.
D-Glucose 6-phosphate <=> D-Fructose 6-phosphate (R00771, EC 5.3.1.9). Catalysed by glucose-6-phosphate isomerase: Amet_1375.
D-Ornithine <=> (2R,4S)-2,4-Diaminopentanoate (R02461, EC 5.4.3.5). Catalysed by D-ornithine 4,5-aminomutase subunit beta: Amet_2371; D-ornithine 4,5-aminomutase subunit alpha: Amet_2370.
(2R,4S)-2,4-Diaminopentanoate <=> 2-Amino-4-oxopentanoic acid. (2R,4S)-2,4-Diaminopentanoate + H2O + NAD+ <=> 2-Amino-4-oxopentanoic acid + Ammonia + NADH + H+ (R04200, EC 1.4.1.12, 1.4.1.26). Catalysed by 2,4-diaminopentanoate dehydrogenase: Amet_2367.
(2R,4S)-2,4-Diaminopentanoate <=> 2-Amino-4-oxopentanoic acid. (2R,4S)-2,4-Diaminopentanoate + NADP+ + H2O <=> 2-Amino-4-oxopentanoic acid + NADPH + Ammonia + H+ (R04201, EC 1.4.1.12). Catalysed by 2,4-diaminopentanoate dehydrogenase: Amet_2367.
Glutathione <=> Cys-Gly. Glutathione + H2O <=> Cys-Gly + L-Glutamate (R00494, EC 3.4.19.13). Catalysed by gamma-glutamyltranspeptidase / glutathione hydrolase: Amet_0676, Amet_3745.
Cys-Gly <=> Glycine + L-Cysteine. Cys-Gly + H2O <=> L-Cysteine + Glycine (R00899, EC 3.4.11.1). Catalysed by leucyl aminopeptidase: Amet_4616.
Glutathione <=> (5-L-Glutamyl)-L-amino acid. Glutathione + L-Amino acid <=> Cys-Gly + (5-L-Glutamyl)-L-amino acid (R01262, EC 2.3.2.2). Catalysed by gamma-glutamyltranspeptidase / glutathione hydrolase: Amet_0676, Amet_3745.
R-S-Glutathione <=> R-S-Cysteinylglycine. R-S-Glutathione + H2O <=> R-S-Cysteinylglycine + L-Glutamate (R03916, EC 2.3.2.2). Catalysed by gamma-glutamyltranspeptidase / glutathione hydrolase: Amet_0676, Amet_3745.
R-S-Cysteinylglycine <=> S-Substituted L-cysteine. R-S-Cysteinylglycine + H2O <=> S-Substituted L-cysteine + Glycine (R04951, EC 3.4.11.1). Catalysed by leucyl aminopeptidase: Amet_4616.
L-Fuculose 1-phosphate <=> Glycerone phosphate. L-Fuculose 1-phosphate <=> Glycerone phosphate + (S)-Lactaldehyde (R02262, EC 4.1.2.17). Catalysed by L-fuculose-phosphate aldolase: Amet_3758.
Nitroalkane <=> Nitrite. Ethylnitronate + Oxygen + Reduced FMN <=> Acetaldehyde + Nitrite + FMN + H2O (R00025, EC 1.13.12.16). Catalysed by nitronate monooxygenase: Amet_4667.
(R)-Malate <=> Pyruvate. (R)-Malate + NAD+ <=> Pyruvate + CO2 + NADH + H+ (R00215, EC 1.1.1.83). Catalysed by tartrate dehydrogenase/decarboxylase / D-malate dehydrogenase: Amet_4274.
4-Hydroxy-2-oxoglutarate <=> Glyoxylate. 4-Hydroxy-2-oxoglutarate <=> Pyruvate + Glyoxylate (R00470, EC 4.1.3.42). Catalysed by 2-dehydro-3-deoxyphosphogluconate aldolase / (4S)-4-hydroxy-2-oxoglutarate aldolase: Amet_1261.
L-Asparagine <=> L-Aspartate. ATP + L-Aspartate + Ammonia <=> AMP + Diphosphate + L-Asparagine (R00483, EC 6.3.1.1). Catalysed by aspartate--ammonia ligase: Amet_4660.
L-Asparagine <=> L-Aspartate. L-Asparagine + H2O <=> L-Aspartate + Ammonia (R00485, EC 3.5.1.1). Catalysed by L-asparaginase: Amet_2203.
L-Asparagine <=> L-Aspartate. ATP + L-Aspartate + L-Glutamine + H2O <=> AMP + Diphosphate + L-Asparagine + L-Glutamate (R00578, EC 6.3.5.4). Catalysed by asparagine synthase (glutamine-hydrolysing): Amet_4405.
ITP <=> IMP. ITP + H2O <=> IMP + Diphosphate (R00720, EC 3.6.1.66). Catalysed by XTP/dITP diphosphohydrolase: Amet_0957.
Ethanol <=> Acetaldehyde. Ethanol + NAD+ <=> Acetaldehyde + NADH + H+ (R00754, EC 1.1.1.1). Catalysed by alcohol dehydrogenase: Amet_1657.
D-Sorbitol <=> D-Fructose. D-Sorbitol + NAD+ <=> D-Fructose + NADH + H+ (R00875, EC 1.1.1.14). Catalysed by L-iditol 2-dehydrogenase: Amet_0590.
ADP-ribose <=> D-Ribose 5-phosphate. ADP-ribose + H2O <=> AMP + D-Ribose 5-phosphate (R01054, EC 3.6.1.13, 3.6.1.-). Catalysed by ADP-ribose diphosphatase: Amet_2521.
Butanal <=> Butanoyl-CoA. Butanal + CoA + NAD+ <=> Butanoyl-CoA + NADH + H+ (R01172, EC 1.2.1.10). Catalysed by acetaldehyde dehydrogenase (acetylating): Amet_0259, Amet_3824.
Butanoylphosphate <=> Butanoyl-CoA. Butanoyl-CoA + Orthophosphate <=> CoA + Butanoylphosphate (R01174, EC 2.3.1.19). Catalysed by phosphate butyryltransferase: Amet_4309.
O-Acetyl-L-homoserine <=> L-Homocysteine. O-Acetyl-L-homoserine + Hydrogen sulfide <=> L-Homocysteine + Acetate (R01287, EC 2.5.1.49). Catalysed by O-acetylhomoserine (thiol)-lyase: Amet_0057, Amet_3376.
2-Oxosuccinamate <=> Oxaloacetate. 2-Oxosuccinamate + H2O <=> Oxaloacetate + Ammonia (R00348, EC 3.5.1.3). Catalysed by omega-amidase: Amet_3200.
1,4-beta-D-Xylan <=> D-Xylose. D-Xylose + 1,4-beta-D-Xylan <=> 1,4-beta-D-Xylan + H2O (R01433, EC 3.2.1.37). Catalysed by xylan 1,4-beta-xylosidase: Amet_3317.
D-Xylose <=> D-Xylulose (R01432, EC 5.3.1.5). Catalysed by xylose isomerase: Amet_3796.
Cob(I)alamin <=> Cobamide coenzyme. ATP + Cob(I)alamin <=> Triphosphate + Cobamide coenzyme (R01492, EC 2.5.1.154, 2.5.1.17). Catalysed by cob(I)alamin adenosyltransferase: Amet_2904; ethanolamine utilization cobalamin adenosyltransferase: Amet_0261; cob(I)alamin adenosyltransferase: Amet_3622.
Deoxycytidine <=> dCMP. dCMP + H2O <=> Deoxycytidine + Orthophosphate (R01664, EC 3.1.3.5). Catalysed by 5'-nucleotidase: Amet_1732; 5'/3'-nucleotidase: Amet_2636; 2',3'-cyclic-nucleotide 2'-phosphodiesterase / 3'-nucleotidase / 5'-nucleotidase: Amet_0542, Amet_3609; 5'-nucleotidase / UDP-sugar diphosphatase: Amet_3610.
Deoxycytidine <=> dCMP. ATP + Deoxycytidine <=> ADP + dCMP (R01666, EC 2.7.1.74). Catalysed by deoxyadenosine/deoxycytidine kinase: Amet_4076.
Butanoylphosphate <=> Butanoic acid. ATP + Butanoic acid <=> ADP + Butanoylphosphate (R01688, EC 2.7.2.7). Catalysed by butyrate kinase: Amet_4308, Amet_4310, Amet_4431.
Butanoic acid <=> Butanoyl-CoA. Butanoyl-CoA + Acetate <=> Butanoic acid + Acetyl-CoA (R01179, EC 2.8.3.8). Catalysed by acetate CoA/acetoacetate CoA-transferase alpha subunit: Amet_4247; acetate CoA/acetoacetate CoA-transferase beta subunit: Amet_4246.
(R)-S-Lactoylglutathione <=> (R)-Lactate. (R)-S-Lactoylglutathione + H2O <=> Glutathione + (R)-Lactate (R01736, EC 3.1.2.6). Catalysed by hydroxyacylglutathione hydrolase: Amet_0537, Amet_2355.
O-Acetyl-L-homoserine <=> L-Homoserine. Acetyl-CoA + L-Homoserine <=> CoA + O-Acetyl-L-homoserine (R01776, EC 2.3.1.31). Catalysed by homoserine O-succinyltransferase/O-acetyltransferase: Amet_3708.
O-Acetyl-L-homoserine <=> L-Homocysteine. O-Acetyl-L-homoserine + Thiosulfate + Thioredoxin + H+ <=> L-Homocysteine + Sulfite + Thioredoxin disulfide + Acetate (R02026). Catalysed by cystathionine gamma-synthase: Amet_3707; O-acetylhomoserine (thiol)-lyase: Amet_0057, Amet_3376.
Nicotinamide-beta-riboside <=> Nicotinamide. Nicotinamide-beta-riboside + Orthophosphate <=> Nicotinamide + alpha-D-Ribose 1-phosphate (R02294, EC 2.4.2.1). Catalysed by purine-nucleoside phosphorylase: Amet_2525, Amet_2526; purine-nucleoside phosphorylase: Amet_4228.
Nicotinamide-beta-riboside <=> Nicotinamide D-ribonucleotide. Nicotinamide D-ribonucleotide + H2O <=> Nicotinamide-beta-riboside + Orthophosphate (R02323, EC 3.1.3.5). Catalysed by 5'-nucleotidase: Amet_1732; 5'/3'-nucleotidase: Amet_2636; 2',3'-cyclic-nucleotide 2'-phosphodiesterase / 3'-nucleotidase / 5'-nucleotidase: Amet_0542, Amet_3609; 5'-nucleotidase / UDP-sugar diphosphatase: Amet_3610.
Nicotinamide D-ribonucleotide <=> NAD+. ATP + Nicotinamide D-ribonucleotide <=> Diphosphate + NAD+ (R00137, EC 2.7.7.18). Catalysed by nicotinate-nucleotide adenylyltransferase: Amet_2309.
Deoxycytidine <=> Deoxyuridine. Deoxycytidine + H2O <=> Deoxyuridine + Ammonia (R02485, EC 3.5.4.5). Catalysed by cytidine deaminase: Amet_3027.
Deoxyuridine <=> dUMP. ATP + Deoxyuridine <=> ADP + dUMP (R02099, EC 2.7.1.21). Catalysed by thymidine kinase: Amet_0325.
Deoxyuridine <=> dUMP. dUMP + H2O <=> Deoxyuridine + Orthophosphate (R02102, EC 3.1.3.5). Catalysed by 5'-nucleotidase: Amet_1732; 5'/3'-nucleotidase: Amet_2636; 2',3'-cyclic-nucleotide 2'-phosphodiesterase / 3'-nucleotidase / 5'-nucleotidase: Amet_0542, Amet_3609; 5'-nucleotidase / UDP-sugar diphosphatase: Amet_3610.
Deoxyuridine <=> Uracil. Deoxyuridine + Orthophosphate <=> Uracil + 2-Deoxy-D-ribose 1-phosphate (R02484, EC 2.4.2.2, 2.4.2.1). Catalysed by pyrimidine-nucleoside phosphorylase: Amet_2527; purine-nucleoside phosphorylase: Amet_2525, Amet_2526; purine-nucleoside phosphorylase: Amet_4228.
(R)-S-Lactoylglutathione <=> Methylglyoxal. (R)-S-Lactoylglutathione <=> Glutathione + Methylglyoxal (R02530, EC 4.4.1.5). Catalysed by lactoylglutathione lyase: Amet_1435, Amet_1529, Amet_4696.
Mannitol <=> D-Mannitol 1-phosphate. Protein N(pi)-phospho-L-histidine + Mannitol <=> Protein histidine + D-Mannitol 1-phosphate (R02704, EC 2.7.1.197). Catalysed by mannitol PTS system EIICBA or EIICB component: Amet_4269, Amet_4271.
beta-D-Fructose 6-phosphate <=> alpha-D-Glucose 6-phosphate. alpha-D-Glucose 6-phosphate <=> beta-D-Fructose 6-phosphate (R02740, EC 5.3.1.9). Catalysed by glucose-6-phosphate isomerase: Amet_1375.
2-Deoxy-D-ribose 1-phosphate <=> 2-Deoxy-D-ribose 5-phosphate (R02749, EC 5.4.2.7). Catalysed by phosphopentomutase: Amet_2524.
2-Deoxy-D-ribose 5-phosphate <=> D-Glyceraldehyde 3-phosphate. 2-Deoxy-D-ribose 5-phosphate <=> D-Glyceraldehyde 3-phosphate + Acetaldehyde (R01066, EC 4.1.2.4). Catalysed by deoxyribose-phosphate aldolase: Amet_2897.
3-Oxoacyl-[acyl-carrier protein] <=> (3R)-3-Hydroxyacyl-[acyl-carrier protein]. (3R)-3-Hydroxyacyl-[acyl-carrier protein] + NADP+ <=> 3-Oxoacyl-[acyl-carrier protein] + NADPH + H+ (R02767, EC 1.1.1.100). Catalysed by 3-oxoacyl-[acyl-carrier protein] reductase: Amet_2755, Amet_4631.
(3R)-3-Hydroxyacyl-[acyl-carrier protein] <=> trans-2,3-Dehydroacyl-[acyl-carrier protein]. (3R)-3-Hydroxyacyl-[acyl-carrier protein] <=> trans-2,3-Dehydroacyl-[acyl-carrier protein] + H2O (R10208, EC 4.2.1.59). Catalysed by 3-hydroxyacyl-[acyl-carrier-protein] dehydratase: Amet_0372.
UDP-N-acetylmuramoyl-L-alanine <=> UDP-N-acetylmuramoyl-L-alanyl-D-glutamate. ATP + UDP-N-acetylmuramoyl-L-alanine + D-Glutamate <=> ADP + Orthophosphate + UDP-N-acetylmuramoyl-L-alanyl-D-glutamate (R02783, EC 6.3.2.9). Catalysed by UDP-N-acetylmuramoylalanine--D-glutamate ligase: Amet_2881.
UDP-N-acetylmuramoyl-L-alanyl-gamma-D-glutamyl-L-lysine <=> UDPMurNAc(oyl-L-Ala-D-gamma-Glu-L-Lys-D-Ala-D-Ala). ATP + UDP-N-acetylmuramoyl-L-alanyl-gamma-D-glutamyl-L-lysine + D-Alanyl-D-alanine <=> ADP + Orthophosphate + UDPMurNAc(oyl-L-Ala-D-gamma-Glu-L-Lys-D-Ala-D-Ala) (R04573, EC 6.3.2.10). Catalysed by UDP-N-acetylmuramoyl-tripeptide--D-alanyl-D-alanine ligase: Amet_2883, Amet_3426, Amet_3709.
UDPMurNAc(oyl-L-Ala-D-gamma-Glu-L-Lys-D-Ala-D-Ala) <=> MurAc(oyl-L-Ala-D-gamma-Glu-L-Lys-D-Ala-D-Ala)-diphospho-undecaprenol. UDPMurNAc(oyl-L-Ala-D-gamma-Glu-L-Lys-D-Ala-D-Ala) + di-trans,poly-cis-Undecaprenyl phosphate <=> UMP + MurAc(oyl-L-Ala-D-gamma-Glu-L-Lys-D-Ala-D-Ala)-diphospho-undecaprenol (R05629, EC 2.7.8.13). Catalysed by phospho-N-acetylmuramoyl-pentapeptide-transferase: Amet_2882.
MurAc(oyl-L-Ala-D-gamma-Glu-L-Lys-D-Ala-D-Ala)-diphospho-undecaprenol <=> Undecaprenyl-diphospho-N-acetylmuramoyl-(N-acetylglucosamine)-L-alanyl-gamma-D-glutamyl-L-lysyl-D-alanyl-D-alanine. MurAc(oyl-L-Ala-D-gamma-Glu-L-Lys-D-Ala-D-Ala)-diphospho-undecaprenol + UDP-N-acetyl-alpha-D-glucosamine <=> Undecaprenyl-diphospho-N-acetylmuramoyl-(N-acetylglucosamine)-L-alanyl-gamma-D-glutamyl-L-lysyl-D-alanyl-D-alanine + UDP (R05662, EC 2.4.1.227). Catalysed by UDP-N-acetylglucosamine--N-acetylmuramyl-(pentapeptide) pyrophosphoryl-undecaprenol N-acetylglucosamine transferase: Amet_2879.
XTP <=> Xanthosine 5'-phosphate. XTP + H2O <=> Xanthosine 5'-phosphate + Diphosphate (R02720, EC 3.6.1.66). Catalysed by XTP/dITP diphosphohydrolase: Amet_0957.
Pantetheine <=> Pantetheine 4'-phosphate. ATP + Pantetheine <=> ADP + Pantetheine 4'-phosphate (R02971, EC 2.7.1.33). Catalysed by type III pantothenate kinase: Amet_4528.
UDP-N-acetylmuramoyl-L-alanine <=> UDP-N-acetylmuramate. ATP + UDP-N-acetylmuramate + L-Alanine <=> ADP + Orthophosphate + UDP-N-acetylmuramoyl-L-alanine (R03193, EC 6.3.2.8). Catalysed by UDP-N-acetylmuramate--alanine ligase: Amet_0153.
O-Acetyl-L-homoserine <=> L-Cystathionine. O-Acetyl-L-homoserine + L-Cysteine <=> L-Cystathionine + Acetate (R03217, EC 2.5.1.48). Catalysed by cystathionine gamma-synthase: Amet_3707.
2-Carboxy-2,5-dihydro-5-oxofuran-2-acetate <=> 2-Oxo-2,3-dihydrofuran-5-acetate. 2-Carboxy-2,5-dihydro-5-oxofuran-2-acetate <=> 2-Oxo-2,3-dihydrofuran-5-acetate + CO2 (R03470, EC 4.1.1.44). Catalysed by 4-carboxymuconolactone decarboxylase: Amet_3108.
2',3'-Cyclic AMP <=> 3'-AMP. 2',3'-Cyclic AMP + H2O <=> 3'-AMP (R03537, EC 3.1.4.16). Catalysed by 2',3'-cyclic-nucleotide 2'-phosphodiesterase / 3'-nucleotidase / 5'-nucleotidase: Amet_0542, Amet_3609.
3'-AMP <=> Adenosine. 3'-AMP + H2O <=> Adenosine + Orthophosphate (R01562, EC 3.1.3.6). Catalysed by 5'/3'-nucleotidase: Amet_2636; 2',3'-cyclic-nucleotide 2'-phosphodiesterase / 3'-nucleotidase / 5'-nucleotidase: Amet_0542, Amet_3609.
2',3'-Cyclic UMP <=> 3'-UMP. 2',3'-Cyclic UMP + H2O <=> 3'-UMP (R03538, EC 3.1.4.16). Catalysed by 2',3'-cyclic-nucleotide 2'-phosphodiesterase / 3'-nucleotidase / 5'-nucleotidase: Amet_0542, Amet_3609.
3'-UMP <=> Uridine. 3'-UMP + H2O <=> Uridine + Orthophosphate (R01877, EC 3.1.3.6). Catalysed by 5'/3'-nucleotidase: Amet_2636; 2',3'-cyclic-nucleotide 2'-phosphodiesterase / 3'-nucleotidase / 5'-nucleotidase: Amet_0542, Amet_3609.
Carbamate <=> Carbamoyl phosphate. ATP + Carbamate <=> ADP + Carbamoyl phosphate (R01395, EC 2.7.2.2, 6.3.5.5). Catalysed by carbamate kinase: Amet_4607; carbamoyl-phosphate synthase large subunit: Amet_3378, Amet_4210; carbamoyl-phosphate synthase small subunit: Amet_3379, Amet_4211.
D-Allose 6-phosphate <=> D-Allulose 6-phosphate (R09030, EC 5.3.1.6). Catalysed by ribose 5-phosphate isomerase B: Amet_0338.
L-Selenocysteine <=> L-Alanine + Hydrogen selenide. L-Selenocysteine + Reduced acceptor <=> Hydrogen selenide + L-Alanine + Acceptor (R03599, EC 4.4.1.16). Catalysed by cysteine desulfurase / selenocysteine lyase: Amet_1650.
Hydrogen selenide <=> Selenophosphoric acid. ATP + Hydrogen selenide + H2O <=> AMP + Selenophosphoric acid + Orthophosphate (R03595, EC 2.7.9.3). Catalysed by selenide, water dikinase: Amet_2321.
Selenophosphoric acid <=> L-Selenocysteinyl-tRNA(Sec). L-Seryl-tRNA(Sec) + Selenophosphoric acid <=> L-Selenocysteinyl-tRNA(Sec) + Orthophosphate (R08219, EC 2.9.1.1). Catalysed by L-seryl-tRNA(Ser) seleniumtransferase: Amet_2323.
Glutaminyl-tRNA <=> L-Glutamine. ATP + L-Glutamine + tRNA(Gln) <=> AMP + Diphosphate + Glutaminyl-tRNA (R03652, EC 6.1.1.18). Catalysed by glutaminyl-tRNA synthetase: Amet_4254.
Phylloquinone <=> Phylloquinol. Phylloquinone + NADH + H+ <=> Phylloquinol + NAD+ (R03816, EC 1.6.5.2). Catalysed by NAD(P)H dehydrogenase (quinone): Amet_3652.
Glutaminyl-tRNA <=> L-Glutamyl-tRNA(Gln). Glutaminyl-tRNA + L-Glutamate + Orthophosphate + ADP <=> L-Glutamyl-tRNA(Gln) + L-Glutamine + ATP + H2O (R03905, EC 6.3.5.7). Catalysed by aspartyl-tRNA(Asn)/glutamyl-tRNA(Gln) amidotransferase subunit A: Amet_3388; aspartyl-tRNA(Asn)/glutamyl-tRNA(Gln) amidotransferase subunit B: Amet_3387; aspartyl-tRNA(Asn)/glutamyl-tRNA(Gln) amidotransferase subunit C: Amet_3389.
L-Glutamyl-tRNA(Gln) <=> L-Glutamate. ATP + L-Glutamate + tRNA(Gln) <=> AMP + Diphosphate + L-Glutamyl-tRNA(Gln) (R03651, EC 6.1.1.24). Catalysed by nondiscriminating glutamyl-tRNA synthetase: Amet_4503.
2',3'-Cyclic CMP <=> 3'-CMP. 2',3'-Cyclic CMP + H2O <=> 3'-CMP (R03929, EC 3.1.4.16). Catalysed by 2',3'-cyclic-nucleotide 2'-phosphodiesterase / 3'-nucleotidase / 5'-nucleotidase: Amet_0542, Amet_3609.
3'-CMP <=> Cytidine. 3'-CMP + H2O <=> Cytidine + Orthophosphate (R02370, EC 3.1.3.6). Catalysed by 5'/3'-nucleotidase: Amet_2636; 2',3'-cyclic-nucleotide 2'-phosphodiesterase / 3'-nucleotidase / 5'-nucleotidase: Amet_0542, Amet_3609.
2-Methylbut-2-enoyl-CoA <=> (S)-2-Methylbutanoyl-CoA. (S)-2-Methylbutanoyl-CoA + Acceptor <=> 2-Methylbut-2-enoyl-CoA + Reduced acceptor (R03172, EC 1.3.8.1). Catalysed by butyryl-CoA dehydrogenase: Amet_3091.
O-1-Alk-1-enyl-2-acyl-sn-glycero-3-phosphoethanolamine <=> 1-Alkenyl-2-acylglycerol. O-1-Alk-1-enyl-2-acyl-sn-glycero-3-phosphoethanolamine + H2O <=> 1-Alkenyl-2-acylglycerol + Ethanolamine phosphate (R07381, EC 3.1.4.3). Catalysed by phospholipase C: Amet_0549.
L-Selenocysteine <=> L-Selenocystathionine. O-Phosphorylhomoserine + L-Selenocysteine <=> L-Selenocystathionine + Orthophosphate (R04944, EC 2.5.1.48). Catalysed by cystathionine gamma-synthase: Amet_3707.
Selenohomocysteine <=> L-Selenomethionine. Selenohomocysteine + 5-Methyltetrahydropteroyltri-L-glutamate <=> L-Selenomethionine + Tetrahydropteroyltri-L-glutamate (R09365, EC 2.1.1.13). Catalysed by 5-methyltetrahydrofolate--homocysteine methyltransferase: Amet_3373.
L-Selenomethionine <=> Selenomethionyl-tRNA(Met). ATP + L-Selenomethionine + tRNA(Met) <=> AMP + Diphosphate + Selenomethionyl-tRNA(Met) (R04773, EC 6.1.1.10). Catalysed by methionyl-tRNA synthetase: Amet_0110.
L-Selenocysteine <=> L-Selenocystathionine. O-Succinyl-L-homoserine + L-Selenocysteine <=> L-Selenocystathionine + Succinate (R04946, EC 2.5.1.48). Catalysed by cystathionine gamma-synthase: Amet_3707.
2',3'-Cyclic GMP <=> Guanosine 3'-phosphate. 2',3'-Cyclic GMP + H2O <=> Guanosine 3'-phosphate (R05135, EC 3.1.4.16). Catalysed by 2',3'-cyclic-nucleotide 2'-phosphodiesterase / 3'-nucleotidase / 5'-nucleotidase: Amet_0542, Amet_3609.
Guanosine 3'-phosphate <=> Guanosine. Guanosine 3'-phosphate + H2O <=> Guanosine + Orthophosphate (R02148, EC 3.1.3.6). Catalysed by 5'/3'-nucleotidase: Amet_2636; 2',3'-cyclic-nucleotide 2'-phosphodiesterase / 3'-nucleotidase / 5'-nucleotidase: Amet_0542, Amet_3609.
trans-3-Chloroallyl aldehyde <=> trans-3-Chloro-2-propene-1-ol. trans-3-Chloro-2-propene-1-ol + NAD+ <=> trans-3-Chloroallyl aldehyde + NADH + H+ (R05233, EC 1.1.1.1). Catalysed by alcohol dehydrogenase: Amet_1657.
cis-3-Chloroallyl aldehyde <=> cis-3-Chloro-2-propene-1-ol. cis-3-Chloro-2-propene-1-ol + NAD+ <=> cis-3-Chloroallyl aldehyde + NADH + H+ (R05234, EC 1.1.1.1). Catalysed by alcohol dehydrogenase: Amet_1657.
4-Chlorocatechol <=> 5-Chloro-2-hydroxymuconic semialdehyde. 4-Chlorocatechol + Oxygen <=> 5-Chloro-2-hydroxymuconic semialdehyde (R05406, EC 1.13.11.2). Catalysed by catechol 2,3-dioxygenase: Amet_4725.
Cobalt-precorrin 3 <=> Cobalt-precorrin 4. Cobalt-precorrin 3 + S-Adenosyl-L-methionine <=> Cobalt-precorrin 4 + S-Adenosyl-L-homocysteine (R05809, EC 2.1.1.131). Catalysed by precorrin-3B C17-methyltransferase / cobalt-factor III methyltransferase: Amet_0076.
Sorbitol 6-phosphate <=> Sorbose 1-phosphate. Sorbitol 6-phosphate + NADP+ <=> Sorbose 1-phosphate + NADPH + H+ (R03234, EC 1.1.1.-). Catalysed by L-sorbose 1-phosphate reductase: Amet_4267.
L-Allothreonine <=> Glycine. L-Allothreonine <=> Glycine + Acetaldehyde (R06171, EC 4.1.2.48). Catalysed by threonine aldolase: Amet_2445, Amet_3510.
(R,R)-Tartaric acid <=> 2-Hydroxy-3-oxosuccinate. (R,R)-Tartaric acid + NAD+ <=> 2-Hydroxy-3-oxosuccinate + NADH + H+ (R06180, EC 1.1.1.93). Catalysed by tartrate dehydrogenase/decarboxylase / D-malate dehydrogenase: Amet_4274.
(R)-Lipoate <=> Lipoyl-AMP. ATP + (R)-Lipoate <=> Diphosphate + Lipoyl-AMP (R07770, EC 6.3.1.20). Catalysed by lipoate---protein ligase: Amet_3205.
(S)-2-Aminobutanoate <=> 2-Oxobutanoate. (S)-2-Aminobutanoate + 2-Oxoglutarate <=> 2-Oxobutanoate + L-Glutamate (R10991, EC 2.6.1.42). Catalysed by branched-chain amino acid aminotransferase: Amet_0783, Amet_3334.
(S)-2-Aminobutanoate <=> gamma-L-Glutamyl-L-2-aminobutyrate. ATP + L-Glutamate + (S)-2-Aminobutanoate <=> ADP + Orthophosphate + gamma-L-Glutamyl-L-2-aminobutyrate (R10993, EC 6.3.2.2). Catalysed by glutamate---cysteine ligase: Amet_4636.
(R)-Lipoate <=> Enzyme N6-(lipoyl)lysine. ATP + (R)-Lipoate + [Lipoyl-carrier protein]-L-lysine <=> Protein N6-(lipoyl)lysine + AMP + Diphosphate (R11143, EC 6.3.1.20). Catalysed by lipoate---protein ligase: Amet_3205.
Acyl-[acyl-carrier protein] <=> Acyl phosphate. Acyl-[acyl-carrier protein] + Orthophosphate <=> Acyl phosphate + Acyl-carrier protein (R12240, EC 2.3.1.274). Catalysed by phosphate acyltransferase: Amet_2759.
(R)-Lipoate <=> Lipoylprotein. ATP + (R)-Lipoate + Glycine cleavage system H <=> Lipoylprotein + AMP + Diphosphate (R12433, EC 6.3.1.20). Catalysed by lipoate---protein ligase: Amet_3205.
Dihydrolipoate <=> Dihydrolipoyl-AMP. ATP + Dihydrolipoate <=> Dihydrolipoyl-AMP + Diphosphate (R12434). Catalysed by lipoate---protein ligase: Amet_3205.
Acyl-[acyl-carrier protein] + Malonyl-[acyl-carrier protein] <=> 3-Oxoacyl-[acyl-carrier protein] + CO2 + Acyl-carrier protein (R02768, EC 2.3.1.179). Catalysed by 3-oxoacyl-[acyl-carrier-protein] synthase II: Amet_2753.

Other genes on the map:
Amet_0346: ATP synthase F0, A subunit [K02108]
Amet_0349: ATP synthase F0, B subunit [K02109]
Amet_0347: ATP synthase F0, C subunit [K02110]
Amet_0348: ATP synthase F0, C subunit [K02110]
Amet_0351: ATP synthase F1, alpha subunit [K02111; EC 7.1.2.2, 7.2.2.1]
Amet_0353: ATP synthase F1, beta subunit [K02112; EC 7.1.2.2, 7.2.2.1]
Amet_0350: ATP synthase F1, delta subunit [K02113]
Amet_0354: ATP synthase F1, epsilon subunit [K02114]
Amet_0352: ATP synthase F1, gamma subunit [K02115]
Amet_4182: glucosamine-6-phosphate isomerase [K02564; EC 3.5.99.6]
Amet_0335: Peptidoglycan glycosyltransferase [K05364]
Amet_2223: penicillin-binding protein, 1A family [K05366; EC 2.4.99.28, 3.4.16.4]
Amet_2293: penicillin-binding protein, transpeptidase [K05515; EC 3.4.16.4]
Amet_2473: Peptidoglycan glycosyltransferase [K05515; EC 3.4.16.4]
Amet_2319: Serine-type D-Ala-D-Ala carboxypeptidase [K07258; EC 3.4.16.4]
Amet_2528: Serine-type D-Ala-D-Ala carboxypeptidase [K07258; EC 3.4.16.4]
Amet_2643: Serine-type D-Ala-D-Ala carboxypeptidase [K07258; EC 3.4.16.4]
Amet_3427: Serine-type D-Ala-D-Ala carboxypeptidase [K07258; EC 3.4.16.4]
Amet_3325: peptidase M15B and M15C, D,D-carboxypeptidase VanY/endolysin [K07260; EC 3.4.17.14]
Amet_2885: Peptidoglycan glycosyltransferase [K08384]
Amet_0503: fumarylacetoacetate (FAA) hydrolase [K29029; EC 5.3.2.2]
Amet_0677: 5-carboxymethyl-2-hydroxymuconate Delta-isomerase [K29029; EC 5.3.2.2]

The pathway described above: Metabolic pathways - Alkaliphilus metalliredigens
KEGG pathway amt01100

Modules complete in this genome:
Lysine biosynthesis, DAP aminotransferase pathway, aspartate => lysine (M00527)
Valine/isoleucine biosynthesis, pyruvate => valine / 2-oxobutanoate => isoleucine (M00019)
Cysteine biosynthesis, serine => cysteine (M00021)
Tryptophan biosynthesis, chorismate => tryptophan (M00023)
Histidine biosynthesis, PRPP => histidine (M00026)
Ornithine biosynthesis, glutamate => ornithine (M00028)
De novo purine biosynthesis, PRPP + glutamine => IMP (M00048)
De novo pyrimidine biosynthesis, glutamine (+ PRPP) => UMP (M00051)
Polyamine biosynthesis, arginine => agmatine => putrescine => spermidine (M00133)
Glucuronate degradation, glucuronate => pyruvate + glyceraldehyde-3P (M00061)
C1-unit interconversion, prokaryotes (M00140)
Histidine degradation, histidine => N-formiminoglutamate => glutamate (M00045)
Glycolysis, core module involving three-carbon compounds (M00002)
Pentose phosphate pathway (Pentose phosphate cycle) (M00004)
PRPP biosynthesis, ribose-5P => PRPP (M00005)
Pentose phosphate pathway, oxidative phase, glucose-6P => ribulose-5P (M00006)
Glycolysis (Embden-Meyerhof pathway), glucose => pyruvate (M00001)
NAD biosynthesis, aspartate => quinolinate => NAD (M00115)
Pentose phosphate pathway, non-oxidative phase, fructose-6P => ribose-5P (M00007)
Proline biosynthesis, glutamate => proline (M00015)
Threonine biosynthesis, aspartate => homoserine => threonine (M00018)
Coenzyme A biosynthesis, pantothenate => CoA (M00120)
Cobalamin biosynthesis, cobyrinate a,c-diamide => cobalamin (M00122)
UDP-Glc biosynthesis, Glc => UDP-Glc (M00549)
Glycine cleavage system (M00621)
Isoleucine biosynthesis, threonine => 2-oxobutanoate => isoleucine (M00570)
Galacturonate degradation, bacteria, galacturonate => pyruvate + glyceraldehyde-3P (M00631)
F-type ATPase, prokaryotes and chloroplasts (M00157)
Phosphate acetyltransferase-acetate kinase pathway, acetyl-CoA => acetate (M00579)
Leucine biosynthesis, 2-oxoisovalerate => 2-oxoisocaproate (M00432)
Fatty acid biosynthesis, elongation (M00083)
Pyruvate oxidation, pyruvate => acetyl-CoA (M00307)
Phosphatidylethanolamine (PE) biosynthesis, PA => PS => PE (M00093)
Nitrogen fixation, nitrogen => ammonia (M00175)
Arginine biosynthesis, ornithine => arginine (M00844)
Heme biosynthesis, archaea, siroheme => heme (M00847)
Glycogen biosynthesis, glucose-1P => glycogen/starch (M00854)
Lipoic acid biosynthesis, plants and bacteria, octanoyl-ACP => dihydrolipoyl-E2/H (M00881)
UDP-GlcNAc biosynthesis, prokaryotes, Fru-6P => UDP-GlcNAc (M00909)
Thiamine salvage pathway, HMP/HET => TMP (M00899)
Cobalamin biosynthesis, anaerobic, uroporphyrinogen III => sirohydrochlorin => cobyrinate a,c-diamide (M00924)
UDP-MurNAc biosynthesis, Fru-6P => UDP-MurNAc (M00995)
UDP-ManNAcA biosynthesis, UDP-GlcNAc => UDP-ManNAcA (M01014)
